One subsystem of AGORA2 Enterococcus faecalis B1933, a genome-scale metabolic model of Enterococcus faecalis B1933, version 2.01: 11 reactions and 12 genes.

- N6-(1,2-Dicarboxyethyl)-AMP ⇌ AMP + Fumarate in the cytosol. adenylsuccinate lyase (EC 4.3.2.2), encoded by SO9_RS15710.
- (S)-2-[5-Amino-1-(5-phospho-D-ribosyl)imidazole-4-carboxamido]succinate ⇌ 5-Amino-1-(5-Phospho-D-ribosyl)imidazole-4-carboxamide + Fumarate in the cytosol. adenylosuccinate lyase (EC 4.3.2.2), encoded by SO9_RS15710.
- 10-Formyltetrahydrofolate + 5-Amino-1-(5-Phospho-D-ribosyl)imidazole-4-carboxamide ⇌ 5-Formamido-1-(5-phospho-D-ribosyl)imidazole-4-carboxamide + 5,6,7,8-Tetrahydrofolate in the cytosol. Phosphoribosylaminoimidazolecarboxamide Formyltransferase (EC 2.1.2.3), encoded by 1157383.3.1718_12.peg.
- H2O + IMP ⇌ 5-Formamido-1-(5-phospho-D-ribosyl)imidazole-4-carboxamide in the cytosol. IMP Cyclohydrolase (EC 2.1.2.3, 3.5.4.10), encoded by 1157383.3.1718_12.peg.
- L-glutamine + H2O + 5-Phospho-alpha-D-ribose 1-diphosphate → L-glutamate + Diphosphate + 5-Phospho-beta-D-ribosylamine in the cytosol. Glutamine Phosphoribosyldiphosphate Amidotransferase (EC 2.4.2.14), encoded by 1157383.3.1721.peg.
- ATP + Glycine + 5-Phospho-beta-D-ribosylamine → ADP + N1-(5-Phospho-D-ribosyl)glycinamide + H+ + phosphate in the cytosol. phosphoribosylglycinamide synthetase (EC 6.3.4.13), encoded by 1157383.3.1717.peg.
- 10-Formyltetrahydrofolate + N1-(5-Phospho-D-ribosyl)glycinamide → N2-Formyl-N1-(5-phospho-D-ribosyl)glycinamide + H+ + 5,6,7,8-Tetrahydrofolate in the cytosol. phosphoribosylglycinamide formyltransferase, irreversible (EC 2.1.2.2), encoded by 1157383.3.1719_3.peg.
- ATP + N2-Formyl-N1-(5-phospho-D-ribosyl)glycinamide + L-glutamine + H2O → ADP + 2-(Formamido)-N1-(5-phospho-D-ribosyl)acetamidine + L-glutamate + H+ + phosphate in the cytosol. Phosphoribosylformylglycinamidine Synthase (EC 6.3.5.3), encoded by 1157383.3.1722_5.peg or 1157383.3.1723_6.peg or 1157383.3.1724_7.peg.
- ATP + 2-(Formamido)-N1-(5-phospho-D-ribosyl)acetamidine → ADP + 5-amino-1-(5-phospho-D-ribosyl)imidazole + 2 H+ + phosphate in the cytosol. phosphoribosylaminoimidazole synthase (EC 6.3.3.1), encoded by 1157383.3.1720_8.peg.
- 5-amino-1-(5-phospho-D-ribosyl)imidazole + ATP + Bicarbonate → 5-amino-1-(5-phospho-D-ribosyl)imidazole-4-carboxylate + ADP + H+ + phosphate in the cytosol. Phosphoribosylaminoimidazole carboxylase (EC 4.1.1.21), encoded by 1157383.3.1726_9.peg or 1157383.3.2217_15.peg.
- 5-amino-1-(5-phospho-D-ribosyl)imidazole-4-carboxylate + L-aspartate + ATP → (S)-2-[5-Amino-1-(5-phospho-D-ribosyl)imidazole-4-carboxamido]succinate + ADP + H+ + phosphate in the cytosol. phosphoribosylaminoimidazolesuccinocarboxamide synthase (EC 6.3.2.6), encoded by 1157383.3.1725_10.peg.

Subsystem: Purine synthesis